AGORA2 Pseudomonas aeruginosa DQ8: Biotin metabolism
Organism: Pseudomonas aeruginosa DQ8
20 reactions and 15 genes.
Reactions are grouped by the subsystem they have in other AGORA2 strains.

- L-alanine + H+ + Pimeloyl-CoA ⇌ 8-Amino-7-oxononanoate + CO2 + CoA in the cytoplasm. 8-amino-7-oxononanoate synthase (EC 2.3.1.47), no gene assigned. MetaNetX MNXR733.
- 8-Amino-7-oxononanoate + S-Adenosyl-L-methionine ⇌ S-Adenosyl-4-methylthio-2-oxobutanoate + 7,8-Diaminononanoate in the cytoplasm. adenosylmethionine-8-amino-7-oxononanoate transaminase (EC 2.6.1.62), encoded by 1211113.3.3104.peg or 1211113.3.5956.peg. MetaNetX MNXR700.
- ATP + CO2 + 7,8-Diaminononanoate → ADP + Dethiobiotin + 3 H+ + phosphate in the cytoplasm. dethiobiotin synthase (EC 6.3.3.3), encoded by 1211113.3.4142.peg. MetaNetX MNXR1455.
- S-Adenosyl-L-methionine + Dethiobiotin + Sulfur → Biotin + 5-Deoxyadenosine + H+ + L-methionine in the cytoplasm. Biotin synthase (EC 2.8.1.6), encoded by 1211113.3.4146.peg. MetaNetX MNXR81823.
- Biotin amide + H2O ⇌ Biotin + Ammonium in the cytoplasm. Biotin-amide amidohydrolase, encoded by WP_003100077.1 or B350_RS0126700 or WP_010793634.1 or B350_RS0104870.
- ATP + Biotin + H+ → Biotinyl-5-AMP + Diphosphate in the cytoplasm. Biotin-[Acetyl Coenzyme A-Carboxylase] Ligase (EC 6.2.1.11, 6.3.4.10, 6.3.4.11, 6.3.4.15, 6.3.4.9), encoded by B350_RS0102485 or B350_RS0121625. Rhea 31118; KEGG R01074; MetaNetX MNXR96208.
- Biotinyl-5-AMP + Diphosphate → ATP + Biotin + H+ in the cytoplasm. biotin-[acetyl-CoA-carboxylase] ligase, irreversible (EC 6.2.1.11, 6.3.4.9, 6.3.4.10, 6.3.4.11, 6.3.4.15), encoded by B350_RS0121625 or B350_RS0102485. MetaNetX MNXR934.
- Apocarboxylase (Lys residue) + Biotinyl-5-AMP → AMP + Holocarboxylase (biotin covalent bound to Lys residue of apoC) + H+ in the cytoplasm. Holocarboxylase Synthestase (Biotin Protein Ligase), encoded by B350_RS0121625 or B350_RS0102485. MetaNetX MNXR96332.
- Holocarboxylase (biotin covalent bound to Lys residue of apoC) + ATP + Bicarbonate → ADP + Carboxybiotin-carboxyl-carrier protein + H+ + phosphate in the cytoplasm. biotin-carboxyl-carrier-protein:carbon-dioxide ligase (ADP-forming), encoded by (B350_RS0127035 and unknown gene and B350_RS0127040 and B350_RS0118070) or WP_003096798.1.
- Biocytin + H2O → Biotin + L-lysine in the cytoplasm. Biotinidase (Biotin) (EC 3.5.1.12), encoded by WP_003100077.1 or B350_RS0126700 or WP_010793634.1 or B350_RS0104870. MetaNetX MNXR96331.
- S-Adenosyl-L-methionine + Malonyl-CoA → S-Adenosyl-L-homocysteine + Malonyl-CoA methyl ester in the cytoplasm. Malonyl-CoA methyltransferase BioC (EC 2.1.1.197), no gene assigned.
- H+ + Malonyl-[acyl-carrier protein] + Malonyl-CoA methyl ester → 3-ketoglutaryl-ACP methyl ester + CO2 + CoA in the cytoplasm. Malonyl-CoA condensation catalyzed by FabH, no gene assigned.
- 3-ketoglutaryl-ACP methyl ester + H+ + NADPH → 3-hydroxyglutaryl-ACP methyl ester + NADP+ in the cytoplasm. 3-ketoacyl-ACP-reductase (FabG), no gene assigned.
- 3-hydroxyglutaryl-ACP methyl ester → Enoylglutaryl-ACP methyl ester + H2O in the cytoplasm. 3-hydroxyacyl-ACP-dehydratase (FabZ), no gene assigned.
- Enoylglutaryl-ACP methyl ester + H+ + NADPH → Glutaryl-ACP methyl ester + NADP+ in the cytoplasm. Enoyl-ACP-reductase (FabI), no gene assigned.
- Glutaryl-ACP methyl ester + H+ + Malonyl-[acyl-carrier protein] → 3-ketopimeloyl-ACP methyl ester + acyl carrier protein + CO2 in the cytoplasm. Glutaryl-ACP condensation catalyzed by FabB or FabF, no gene assigned.
- 3-ketopimeloyl-ACP methyl ester + H+ + NADPH → 3-hydroxypimeloyl-ACP methyl ester + NADP+ in the cytoplasm. 3-ketoacyl-ACP-reductase (FabG), no gene assigned.
- 3-hydroxypimeloyl-ACP methyl ester → Enoylpimeloyl-ACP methyl ester + H2O in the cytoplasm. 3-hydroxyacyl-ACP-dehydratase (FabZ), no gene assigned.
- Enoylpimeloyl-ACP methyl ester + H+ + NADPH → NADP+ + Pimeloyl-ACP methyl ester in the cytoplasm. Enoyl-ACP-reductase (FabI), no gene assigned.
- H2O + Pimeloyl-ACP methyl ester → H+ + methanol + Pimeloyl-ACP in the cytoplasm. Cleavage of ester from pimeloyl-ACP methyl ester (BioH) (EC 3.1.1.85), encoded by 1211113.3.4144_4.peg.